v4.1.2 (Halion1/dFBA-Y.lipo): Gluconeogenesis
Organism: Yarrowia lipolytica
68 reactions and 49 genes.

1. 3-methyl-2-oxobutanoate decarboxylase (y000062), EC 4.1.1.-, 4.1.1.1, 4.1.1.43, 4.1.1.74
   3-methyl-2-oxobutanoate + H+ → CO2 + isobutyraldehyde  (cytoplasm)
   Genes: YALI0D06930g or YALI0D10131g
   Evidence: PMID 12902239

2. aldehyde dehydrogenase (isobutyl alcohol, NAD) (y000182), EC 1.1.1.-, 1.1.1.1, 1.1.1.284
   H+ + isobutyraldehyde + NADH → isobutanol + NAD  (cytoplasm)
   Genes: YALI0A15147g or YALI0A16379g or YALI0D25630g or YALI0E07766g or YALI0E17787g or YALI0F09603g
   Evidence: PMID 12702265
   Note: Reaction included due to orthology with S. cerevisiae gene, added by getModelFromHomology

3. 3-methyl-2-oxopentanoate decarboxylase (y000064), EC 4.1.1.-, 4.1.1.1, 4.1.1.43, 4.1.1.74
   (S)-3-methyl-2-oxopentanoate + H+ → 2-methylbutanal + CO2  (cytoplasm)
   Genes: YALI0D06930g or YALI0D10131g
   Evidence: PMID 12902239

4. aldehyde dehydrogenase (2-methylbutanol, NAD) (y000166), EC 1.1.1.-, 1.1.1.1, 1.1.1.284
   2-methylbutanal + H+ + NADH → 2-methylbutanol + NAD  (cytoplasm)
   Genes: YALI0A15147g or YALI0A16379g or YALI0D25630g or YALI0E07766g or YALI0E17787g or YALI0F09603g
   Evidence: PMID 12702265
   Note: Reaction included due to orthology with S. cerevisiae gene, added by getModelFromHomology

5. aldehyde dehydrogenase (2-methylbutanol, NADP) (y000168), EC 1.1.1.-, 1.1.1.2
   2-methylbutanal + H+ + NADPH → 2-methylbutanol + NADP(+)  (cytoplasm)
   Genes: YALI0A15906g or YALI0B07117g or YALI0B21780g or YALI0C09119g or YALI0C13508g or YALI0D04092g or YALI0E18348g or YALI0F06974g or YALI0F18590g
   Evidence: PMID 12210903, 12423374
   Note: Reaction included due to bidirectional BLAST with S. cerevisiae gene, added by getModelFromHomology

6. aldehyde dehydrogenase (acetaldehyde, NADP) (y000173), EC 1.2.1.4
   acetaldehyde + H2O + NADP(+) → acetate + 2 H+ + NADPH  (cytoplasm)
   Genes: YALI0C03025g or YALI0D07942g or YALI0E00264g or YALI0F04444g
   Evidence: PMID 15256563
   Note: Reaction included due to orthology with S. cerevisiae gene, added by getModelFromHomology

7. acetyl-CoA synthetase (y000112), EC 6.2.1.1
   acetate + ATP + CoA → acetyl-CoA + AMP + diphosphate  (cytoplasm)
   Genes: YALI0F05962g
   Evidence: PMID 8910545
   Note: Reaction included due to bidirectional BLAST with S. cerevisiae gene, added by getModelFromHomology

8. aldehyde dehydrogenase (indole-3-acetaldehyde, NADP) (y000177), EC 1.2.1.4
   H2O + indol-3-ylacetaldehyde + NADP(+) → 2 H+ + indole-3-acetate + NADPH  (cytoplasm)
   Genes: YALI0C03025g or YALI0D07942g or YALI0E00264g or YALI0F04444g
   Note: Reaction included due to orthology with S. cerevisiae gene, added by getModelFromHomology

9. 4-methyl-2-oxopentanoate decarboxylase (y000072), EC 4.1.1.-
   4-methyl-2-oxopentanoate + H+ → 3-methylbutanal + CO2  (cytoplasm)
   Genes: YALI0D10131g
   Evidence: PMID 12902239
   Note: Reaction included due to bidirectional BLAST with S. cerevisiae gene, added by getModelFromHomology

10. aldehyde dehydrogenase (isoamyl alcohol, NAD) (y000179), EC 1.1.1.-, 1.1.1.1, 1.1.1.284
   3-methylbutanal + H+ + NADH → isoamylol + NAD  (cytoplasm)
   Genes: YALI0A15147g or YALI0A16379g or YALI0D25630g or YALI0E07766g or YALI0E17787g or YALI0F09603g
   Evidence: PMID 12702265
   Note: Reaction included due to orthology with S. cerevisiae gene, added by getModelFromHomology

11. acetyl-CoA synthetase nuclear (y000114), EC 6.2.1.1
   ATP + CoA + acetate → acetyl-CoA + AMP + diphosphate  (nucleus)
   Genes: YALI0F05962g
   Evidence: PMID 16857587
   Note: Reaction included due to bidirectional BLAST with S. cerevisiae gene, added by getModelFromHomology

12. mitochondrial alcohol dehydrogenase (y000165), EC 1.1.1.1
   acetaldehyde + H+ + NADH → ethanol + NAD  (mitochondrion)
   Genes: YALI0A15147g or YALI0A16379g or YALI0D25630g or YALI0E07766g or YALI0E17787g
   Evidence: PMID 12499363
   Note: Reaction included due to orthology with S. cerevisiae gene, added by getModelFromHomology

13. aldehyde dehydrogenase (2-methylbutanol, NAD) (y000167), EC 1.1.1.1
   2-methylbutanal + H+ + NADH → 2-methylbutanol + NAD  (mitochondrion)
   Genes: YALI0A15147g or YALI0A16379g or YALI0D25630g or YALI0E07766g or YALI0E17787g
   Evidence: PMID 12499363
   Note: Reaction included due to orthology with S. cerevisiae gene, added by getModelFromHomology

14. aldehyde dehydrogenase (2-phenylethanol, NAD) (y000169), EC 1.1.1.-, 1.1.1.1, 1.1.1.284
   H+ + NADH + phenylacetaldehyde → 2-phenylethanol + NAD  (cytoplasm)
   Genes: YALI0A15147g or YALI0A16379g or YALI0D25630g or YALI0E07766g or YALI0E17787g or YALI0F09603g
   Evidence: PMID 12702265
   Note: Reaction included due to orthology with S. cerevisiae gene, added by getModelFromHomology

15. aldehyde dehydrogenase (2-phenylethanol, NAD) (y000170), EC 1.1.1.1
   H+ + NADH + phenylacetaldehyde → 2-phenylethanol + NAD  (mitochondrion)
   Genes: YALI0A15147g or YALI0A16379g or YALI0D25630g or YALI0E07766g or YALI0E17787g
   Evidence: PMID 12499363
   Note: Reaction included due to orthology with S. cerevisiae gene, added by getModelFromHomology

16. aldehyde dehydrogenase (3-aminopropanal, NAD) (y000172), EC 1.2.1.3
   H2O + NAD + 3-aminopropanal → beta-alanine + 2 H+ + NADH  (cytoplasm)
   Genes: YALI0C03025g or YALI0D07942g or YALI0E00264g or YALI0F04444g
   Evidence: PMID 12586697
   Note: Reaction included due to bidirectional BLAST with S. cerevisiae gene, added by getModelFromHomology

17. aldehyde dehydrogenase (acetylaldehyde, NAD) (y000174), EC 1.2.1.5
   acetaldehyde + H2O + NAD → acetate + 2 H+ + NADH  (mitochondrion)
   Genes: YALI0C03025g or YALI0D07942g or YALI0E00264g or YALI0F04444g
   Evidence: PMID 15256563
   Note: Reaction included due to orthology with S. cerevisiae gene, added by getModelFromHomology

18. acetyl-CoA synthetase (y000113), EC 6.2.1.1
   acetate + ATP + CoA → acetyl-CoA + AMP + diphosphate  (mitochondrion)
   Genes: YALI0F05962g
   Note: Reaction included due to bidirectional BLAST with S. cerevisiae gene, added by getModelFromHomology

19. aldehyde dehydrogenase (acetylaldehyde, NADP) (y000175), EC 1.2.1.5
   acetaldehyde + H2O + NADP(+) → acetate + 2 H+ + NADPH  (mitochondrion)
   Genes: YALI0C03025g or YALI0D07942g or YALI0E00264g or YALI0F04444g
   Evidence: PMID 15256563
   Note: Reaction included due to orthology with S. cerevisiae gene, added by getModelFromHomology

20. aldehyde dehydrogenase (indole-3-acetaldehyde, NAD) (y000176), EC 1.2.1.5
   H2O + indol-3-ylacetaldehyde + NAD → 2 H+ + indole-3-acetate + NADH  (mitochondrion)
   Genes: YALI0C03025g or YALI0D07942g or YALI0E00264g or YALI0F04444g
   Note: Reaction included due to orthology with S. cerevisiae gene, added by getModelFromHomology

21. aldehyde dehydrogenase (indole-3-acetaldehyde, NADP) (y000178), EC 1.2.1.5
   H2O + indol-3-ylacetaldehyde + NADP(+) → 2 H+ + indole-3-acetate + NADPH  (mitochondrion)
   Genes: YALI0C03025g or YALI0D07942g or YALI0E00264g or YALI0F04444g
   Evidence: PMID 9675847
   Note: Reaction included due to orthology with S. cerevisiae gene, added by getModelFromHomology

22. aldehyde dehydrogenase (isoamyl alcohol, NAD) (y000180), EC 1.1.1.1
   3-methylbutanal + H+ + NADH → isoamylol + NAD  (mitochondrion)
   Genes: YALI0A15147g or YALI0A16379g or YALI0D25630g or YALI0E07766g or YALI0E17787g
   Evidence: PMID 12499363
   Note: Reaction included due to orthology with S. cerevisiae gene, added by getModelFromHomology

23. aldehyde dehydrogenase (isobutyl alcohol, NAD) (y000183), EC 1.1.1.1
   H+ + isobutyraldehyde + NADH → isobutanol + NAD  (mitochondrion)
   Genes: YALI0A15147g or YALI0A16379g or YALI0D25630g or YALI0E07766g or YALI0E17787g
   Evidence: PMID 12499363
   Note: Reaction included due to orthology with S. cerevisiae gene, added by getModelFromHomology

24. aldehyde dehydrogenase (phenylacetaldehyde, NAD) (y000185), EC 1.2.1.3
   H2O + NAD + phenylacetaldehyde → 2 H+ + NADH + phenylacetic acid  (cytoplasm)
   Genes: YALI0C03025g or YALI0D07942g or YALI0E00264g or YALI0F04444g
   Evidence: PMID 8801420
   Note: Reaction included due to bidirectional BLAST with S. cerevisiae gene, added by getModelFromHomology

25. aldehyde dehydrogenase (tryptophol, NAD) (y000187), EC 1.1.1.1
   H+ + indol-3-ylacetaldehyde + NADH → NAD + tryptophol  (mitochondrion)
   Genes: YALI0A15147g or YALI0A16379g or YALI0D25630g or YALI0E07766g or YALI0E17787g
   Evidence: PMID 12499363
   Note: Reaction included due to orthology with S. cerevisiae gene, added by getModelFromHomology

26. Aminobutyraldehyde dehydrogenase (y000201), EC 1.2.1.5
   4-aminobutanal + H2O + NAD → gamma-aminobutyrate + 2 H+ + NADH  (mitochondrion)
   Genes: YALI0C03025g or YALI0D07942g or YALI0E00264g or YALI0F04444g

27. D-fructose 1-phosphate D-glyceraldehyde-3-phosphate-lyase (y000322), EC 4.1.2.13
   D-fructose 1-phosphate ⇌ D-glyceraldehyde + dihydroxyacetone phosphate  (cytoplasm)
   Genes: YALI0E26004g
   Note: Reaction included due to orthology and bidirectional BLAST with S. cerevisiae gene, added by getModelFromHomology

28. fructose-bisphosphate aldolase (y000450), EC 4.1.2.13
   D-fructose 1,6-bisphosphate ⇌ dihydroxyacetone phosphate + glyceraldehyde 3-phosphate  (cytoplasm)
   Genes: YALI0E26004g
   Evidence: PMID 8435847
   Note: Reaction included due to orthology and bidirectional BLAST with S. cerevisiae gene, added by getModelFromHomology

29. sedoheptulose 1,7-bisphosphate D-glyceraldehyde-3-phosphate-lyase (y000990), EC 4.1.2.13
   sedoheptulose 1,7-bisphosphate ⇌ D-erythrose 4-phosphate + dihydroxyacetone phosphate  (cytoplasm)
   Genes: YALI0E26004g
   Note: Reaction included due to orthology and bidirectional BLAST with S. cerevisiae gene, added by getModelFromHomology

30. triose-phosphate isomerase (y001054), EC 5.3.1.1
   dihydroxyacetone phosphate ⇌ glyceraldehyde 3-phosphate  (cytoplasm)
   Genes: YALI0F05214g
   Evidence: PMID 6759603
   Note: Reaction included due to orthology and bidirectional BLAST with S. cerevisiae gene, added by getModelFromHomology

31. glyceraldehyde-3-phosphate dehydrogenase (y000486), EC 1.2.1.12
   glyceraldehyde 3-phosphate + NAD + phosphate ⇌ 1,3-bisphospho-D-glycerate + H+ + NADH  (cytoplasm)
   Genes: YALI0C06369g
   Evidence: PMID 3905788
   Note: Reaction included due to orthology and bidirectional BLAST with S. cerevisiae gene, added by getModelFromHomology

32. diphosphoglyceromutase (y000356), EC 5.4.2.11
   1,3-bisphospho-D-glycerate ⇌ 2,3-bisphospho-D-glyceric acid + H+  (cytoplasm)
   Genes: YALI0B02728g
   Evidence: PMID 6313356
   Note: Reaction included due to orthology and bidirectional BLAST with S. cerevisiae gene, added by getModelFromHomology

33. phosphoglycerate kinase (y000892), EC 2.7.2.3
   1,3-bisphospho-D-glycerate + ADP ⇌ 3-phosphoglycerate + ATP  (cytoplasm)
   Genes: YALI0D12400g
   Evidence: PMID 6347186
   Note: Reaction included due to bidirectional BLAST with S. cerevisiae gene, added by getModelFromHomology

34. phosphoglycerate mutase (y000893), EC 5.4.2.11
   3-phosphoglycerate ⇌ 2-phospho-D-glyceric acid  (cytoplasm)
   Genes: YALI0B02728g
   Evidence: PMID 3033435
   Note: Reaction included due to orthology and bidirectional BLAST with S. cerevisiae gene, added by getModelFromHomology

35. enolase (y000366), EC 4.2.1.11
   2-phospho-D-glyceric acid ⇌ H2O + phosphoenolpyruvate  (cytoplasm)
   Genes: YALI0F16819g
   Evidence: PMID 7520111
   Note: Reaction included due to orthology and bidirectional BLAST with S. cerevisiae gene, added by getModelFromHomology

36. pyruvate kinase (y000962), EC 2.7.1.40
   ADP + H+ + phosphoenolpyruvate → ATP + pyruvate  (cytoplasm)
   Genes: YALI0F09185g
   Evidence: PMID 6185493
   Note: Reaction included due to orthology and bidirectional BLAST with S. cerevisiae gene, added by getModelFromHomology

37. pyruvate decarboxylase (y000959), EC 4.1.1.-, 4.1.1.1, 4.1.1.43, 4.1.1.74
   H+ + pyruvate → acetaldehyde + CO2  (cytoplasm)
   Genes: YALI0D06930g or YALI0D10131g

38. acetaldehyde condensation (y000095), EC 4.1.1.-, 4.1.1.1, 4.1.1.43, 4.1.1.74
   2 acetaldehyde → (R)-acetoin  (cytoplasm)
   Genes: YALI0D06930g or YALI0D10131g
   Evidence: PMID 12902239

39. pyruvate decarboxylase (acetoin-forming) (y000960), EC 4.1.1.-, 4.1.1.1, 4.1.1.43, 4.1.1.74
   acetaldehyde + H+ + pyruvate → (R)-acetoin + CO2  (cytoplasm)
   Genes: YALI0D06930g or YALI0D10131g
   Evidence: PMID 12902239

40. alcohol dehydrogenase, (acetaldehyde to ethanol) (y002115), EC 1.1.1.1
   acetaldehyde + H+ + NADH → ethanol + NAD  (cytoplasm)
   Genes: YALI0A15147g or YALI0A16379g or YALI0D25630g or YALI0E07766g or YALI0E17787g
   Evidence: PMID 12499363

41. alcohol dehydrogenase (ethanol to acetaldehyde) (y000163), EC 1.1.1.1
   ethanol + NAD → acetaldehyde + H+ + NADH  (cytoplasm)
   Genes: YALI0A15147g or YALI0A16379g or YALI0D25630g or YALI0E07766g or YALI0E17787g
   Evidence: PMID 12702265
   Note: Reaction included due to orthology with S. cerevisiae gene, added by getModelFromHomology

42. acetaldehyde dehydrogenase (y002116), EC 1.2.1.3
   acetaldehyde + H2O + NAD → acetate + H+ + NADH  (cytoplasm)
   Genes: YALI0C03025g or YALI0D07942g or YALI0E00264g or YALI0F04444g
   Note: Reaction included due to bidirectional BLAST with S. cerevisiae gene, added by getModelFromHomology

43. formaldehyde dehydrogenase (y000443), EC 1.1.1.-, 1.1.1.1, 1.1.1.284
   formaldehyde + glutathione + NAD → H+ + NADH + S-formylglutathione  (cytoplasm)
   Genes: YALI0F09603g
   Note: Reaction included due to orthology and bidirectional BLAST with S. cerevisiae gene, added by getModelFromHomology

44. glycine cleavage system (y000501), EC 1.4.4.2, 1.8.1.4, 2.1.2.10
   L-glycine + NAD + THF → 5,10-methylenetetrahydrofolate + ammonium + CO2 + NADH  (mitochondrion)
   Genes: YALI0E00242g and YALI0F02849g and YALI0D20768g and YALI0A09856g
   Note: Reaction included due to orthology and bidirectional BLAST with S. cerevisiae gene, added by getModelFromHomology, manual curated grRules

45. hexokinase (D-fructose:ATP) (y000533), EC 2.7.1.1
   ATP + D-fructose → ADP + D-fructose 6-phosphate + H+  (cytoplasm)
   Genes: YALI0B22308g
   Note: Reaction included due to bidirectional BLAST with S. cerevisiae gene, added by getModelFromHomology

46. glucose-6-phosphate isomerase (y000467), EC 5.3.1.9
   D-glucose 6-phosphate ⇌ D-fructose 6-phosphate  (cytoplasm)
   Genes: YALI0F07711g
   Evidence: PMID 8435847
   Note: Reaction included due to orthology and bidirectional BLAST with S. cerevisiae gene, added by getModelFromHomology

47. phosphofructokinase (y000886), EC 2.7.1.11
   ATP + D-fructose 6-phosphate → ADP + D-fructose 1,6-bisphosphate + H+  (cytoplasm)
   Genes: YALI0D16357g and YALI0D16357g
   Evidence: PMID 3007939
   Note: Reaction included due to bidirectional BLAST with S. cerevisiae gene, added by getModelFromHomology

48. fructose-bisphosphatase (y000449), EC 3.1.3.11
   D-fructose 1,6-bisphosphate + H2O → D-fructose 6-phosphate + phosphate  (cytoplasm)
   Genes: YALI0A15972g
   Note: Reaction included due to orthology and bidirectional BLAST with S. cerevisiae gene, added by getModelFromHomology

49. hexokinase (D-glucose:ATP) (y000534), EC 2.7.1.1, 2.7.1.2
   ATP + D-glucose → ADP + D-glucose 6-phosphate + H+  (cytoplasm)
   Genes: YALI0B22308g or YALI0E15488g
   Evidence: PMID 6394965
   Note: Reaction included due to bidirectional BLAST with S. cerevisiae gene, added by getModelFromHomology

50. phosphoglucomutase (y000888), EC 5.4.2.2
   D-glucose 6-phosphate ⇌ D-glucose 1-phosphate  (cytoplasm)
   Genes: YALI0E02090g
   Evidence: PMID 18042468, 8119301
   Note: Reaction included due to orthology and bidirectional BLAST with S. cerevisiae gene, added by getModelFromHomology

51. hexokinase (D-mannose:ATP) (y000535), EC 2.7.1.1
   ATP + D-mannose → ADP + D-mannose 6-phosphate + H+  (cytoplasm)
   Genes: YALI0B22308g
   Note: Reaction included due to bidirectional BLAST with S. cerevisiae gene, added by getModelFromHomology

52. indole-3-pyruvate decarboxylase (y000567), EC 4.1.1.-, 4.1.1.1, 4.1.1.43, 4.1.1.74
   H+ + indole-3-pyruvate → CO2 + indol-3-ylacetaldehyde  (cytoplasm)
   Genes: YALI0D06930g or YALI0D10131g
   Evidence: PMID 12902239

53. aldehyde dehydrogenase (tryptophol, NAD) (y000186), EC 1.1.1.-, 1.1.1.1, 1.1.1.284
   H+ + indol-3-ylacetaldehyde + NADH → NAD + tryptophol  (cytoplasm)
   Genes: YALI0A15147g or YALI0A16379g or YALI0D25630g or YALI0E07766g or YALI0E17787g or YALI0F09603g
   Evidence: PMID 12702265
   Note: Reaction included due to orthology with S. cerevisiae gene, added by getModelFromHomology

54. phosphoenolpyruvate carboxykinase (y000884), EC 4.1.1.49
   ATP + oxaloacetate → ADP + CO2 + phosphoenolpyruvate  (cytoplasm)
   Genes: YALI0C16995g
   Note: Reaction included due to orthology and bidirectional BLAST with S. cerevisiae gene, added by getModelFromHomology

55. phosphopentomutase (y000907), EC 5.4.2.2, 5.4.2.7
   alpha-D-ribose 1-phosphate ⇌ ribose-5-phosphate  (cytoplasm)
   Genes: YALI0E02090g or YALI0E02244g
   Note: Reaction included due to orthology and bidirectional BLAST with S. cerevisiae gene, added by getModelFromHomology

56. pyruvate dehydrogenase (y000961), EC 1.2.4.1, 1.8.1.4, 2.3.1.12
   CoA + NAD + pyruvate → acetyl-CoA + CO2 + NADH  (mitochondrion)
   Genes: YALI0E27005g and YALI0F20702g and YALI0D20768g and YALI0B09845g and YALI0D23683g
   Evidence: PMID 8433986
   Note: Reaction included due to orthology and bidirectional BLAST with S. cerevisiae gene, added by getModelFromHomology, manual curated grRules

57. tetrahydrofolate aminomethyltransferase (y001030), EC 1.4.4.2, 1.8.1.4, 2.1.2.10
   5,10-methenyl-THF + H2O → 5-formyltetrahydrofolic acid + H+  (mitochondrion)
   Genes: YALI0E00242g and YALI0F02849g and YALI0D20768g and YALI0A09856g
   Note: Reaction included due to orthology and bidirectional BLAST with S. cerevisiae gene, added by getModelFromHomology, manual curated grRules

58. UDPglucose 4-epimerase (y001070), EC 5.1.3.2, 5.1.3.3
   UDP-D-glucose ⇌ UDP-D-galactose  (cytoplasm)
   Genes: YALI0E26829g
   Note: Reaction included due to orthology and bidirectional BLAST with S. cerevisiae gene, added by getModelFromHomology

59. glycine-cleavage complex (lipoamide) (y000504), EC 1.4.4.2, 1.8.1.4, 2.1.2.10
   H+ + L-glycine + lipoamide → CO2 + S(8)-aminomethyldihydrolipoamide  (mitochondrion)
   Genes: YALI0E00242g and YALI0F02849g and YALI0D20768g and YALI0A09856g
   Note: Reaction included due to orthology and bidirectional BLAST with S. cerevisiae gene, added by getModelFromHomology, manual curated grRules

60. glycine-cleavage system (lipoamide) (y000509), EC 1.4.4.2, 1.8.1.4, 2.1.2.10
   S(8)-aminomethyldihydrolipoamide + THF → 5,10-methylenetetrahydrofolate + ammonium + dihydrolipoamide  (mitochondrion)
   Genes: YALI0E00242g and YALI0F02849g and YALI0D20768g and YALI0A09856g
   Note: Reaction included due to orthology and bidirectional BLAST with S. cerevisiae gene, added by getModelFromHomology, manual curated grRules

61. glycine-cleavage complex (lipoamide) (y000505), EC 1.2.4.2, 1.4.4.2, 1.8.1.4, 2.1.2.10, 2.3.1.61
   dihydrolipoamide + NAD → H+ + lipoamide + NADH  (mitochondrion)
   Genes: YALI0E00242g and YALI0F02849g and YALI0D20768g and YALI0A09856g
   Note: Reaction included due to orthology and bidirectional BLAST with S. cerevisiae gene, added by getModelFromHomology, manual curated grRules

62. oxoglutarate dehydrogenase (lipoamide) (y000832), EC 1.2.4.2, 1.8.1.4, 2.3.1.61
   2-oxoglutarate + H+ + lipoamide → CO2 + S(8)-succinyldihydrolipoamide  (mitochondrion)
   Genes: YALI0E16929g and YALI0D20768g and YALI0E33517g
   Evidence: PMID 10224250
   Note: Reaction included due to bidirectional BLAST with S. cerevisiae gene, added by getModelFromHomology

63. oxoglutarate dehydrogenase (dihydrolipoamide S-succinyltransferase) (y000831), EC 1.2.4.2, 1.8.1.4, 2.3.1.61
   CoA + S(8)-succinyldihydrolipoamide → dihydrolipoamide + succinyl-CoA  (mitochondrion)
   Genes: YALI0E16929g and YALI0D20768g and YALI0E33517g
   Evidence: PMID 2178788
   Note: Reaction included due to bidirectional BLAST with S. cerevisiae gene, added by getModelFromHomology

64. glycine-cleavage complex (lipoylprotein) (y000506), EC 1.4.4.2, 1.8.1.4, 2.1.2.10
   H+ + L-glycine + lipoylprotein → CO2 + S(8)-aminomethyldihydrolipoylprotein  (mitochondrion)
   Genes: YALI0E00242g and YALI0F02849g and YALI0D20768g and YALI0A09856g
   Note: Reaction included due to orthology and bidirectional BLAST with S. cerevisiae gene, added by getModelFromHomology, manual curated grRules

65. glycine-cleavage complex (lipoylprotein) (y000507), EC 1.4.4.2, 1.8.1.4, 2.1.2.10
   S(8)-aminomethyldihydrolipoylprotein + THF → 5,10-methylenetetrahydrofolate + ammonium + dihydrolipoylprotein  (mitochondrion)
   Genes: YALI0E00242g and YALI0F02849g and YALI0D20768g and YALI0A09856g
   Note: Reaction included due to orthology and bidirectional BLAST with S. cerevisiae gene, added by getModelFromHomology, manual curated grRules

66. glycine-cleavage complex (lipoylprotein) (y000508), EC 1.4.4.2, 1.8.1.4, 2.1.2.10
   dihydrolipoylprotein + NAD → H+ + lipoylprotein + NADH  (mitochondrion)
   Genes: YALI0E00242g and YALI0F02849g and YALI0D20768g and YALI0A09856g
   Note: Reaction included due to orthology and bidirectional BLAST with S. cerevisiae gene, added by getModelFromHomology, manual curated grRules

67. phosphofructokinase (s7p) (y000887), EC 2.7.1.11
   ATP + sedoheptulose 7-phosphate → ADP + H+ + sedoheptulose 1,7-bisphosphate  (cytoplasm)
   Genes: YALI0D16357g and YALI0D16357g
   Note: Reaction included due to bidirectional BLAST with S. cerevisiae gene, added by getModelFromHomology

68. sedoheptulose bisphosphatase (y002126), EC 3.1.3.37
   sedoheptulose 1,7-bisphosphate → phosphate + sedoheptulose 7-phosphate  (cytoplasm)
   Genes: YALI0D09229g
   Evidence: PMID 21663798, 22672422
   Note: Reaction included due to orthology and bidirectional BLAST with S. cerevisiae gene, added by getModelFromHomology

Genes: YALI0D06930g, YALI0D10131g, YALI0F05962g, YALI0A15147g, YALI0A16379g, YALI0D25630g, YALI0E07766g, YALI0E17787g, YALI0F09603g, YALI0A15906g, YALI0B07117g, YALI0B21780g, YALI0C09119g, YALI0C13508g, YALI0D04092g, YALI0E18348g, YALI0F06974g, YALI0F18590g, YALI0C03025g, YALI0D07942g, YALI0E00264g, YALI0F04444g, YALI0E26004g, YALI0B02728g, YALI0F16819g, YALI0A15972g, YALI0F07711g, YALI0C06369g, YALI0E00242g, YALI0F02849g, YALI0D20768g, YALI0A09856g, YALI0B22308g, YALI0E15488g, YALI0E16929g, YALI0E33517g, YALI0C16995g, YALI0D16357g, YALI0E02090g, YALI0D12400g, YALI0E02244g, YALI0E27005g, YALI0F20702g, YALI0B09845g, YALI0D23683g, YALI0F09185g, YALI0F05214g, YALI0E26829g, YALI0D09229g